Fatty Acid Degradation in an organism or community that the file does not name
Subsystem of 230 (emmaatlls/git_repository_emma), a genome-scale metabolic model of an organism or community that the file does not name. It holds 6 reactions and 5 genes.
The model file names no subsystems; reactions are grouped by the subsystem or pathway that their identifiers have in BiGG, VMH, KEGG or MetaCyc, so a group may be only a fragment of its pathway.

reaction | equation | compartment | EC | gene rule | PMID
ACOAD1: Acyl-CoA dehydrogenase (butanoyl-CoA) | Crotonoyl-CoA + H+ + NADH → Butanoyl-CoA + NAD+ | cytosol | 1.3.1.44, 1.3.1.9, 1.3.99.2 | OLAFBI_01735 or OLAFBI_02545 or OLAFBI_04067 | -
ACOAD2: Acyl-CoA dehydrogenase (hexanoyl-CoA) | H+ + Trans-Hex-2-enoyl-CoA + NADH ⇌ Hexanoyl-CoA (n-C6:0CoA) + NAD+ | cytosol | 1.3.1.44 | OLAFBI_02545 | -
ACOAD3: Acyl-CoA dehydrogenase (octanoyl-CoA) | NAD+ + Octanoyl-CoA (n-C8:0CoA) ⇌ H+ + NADH + Trans-Oct-2-enoyl-CoA | cytosol | 1.3.99.3 | OLAFBI_02545 | -
FACOAL140: Fatty acid  CoA ligase  tetradecanoate | ATP + CoA + Tetradecanoate (n-C14:0) → AMP + Diphosphate + Tetradecanoyl-CoA (n-C14:0CoA) | cytosol | - | OLAFBI_01290 | -
ACOAD6: Acyl-CoA dehydrogenase (tetradecanoyl-CoA) | NAD+ + Tetradecanoyl-CoA (n-C14:0CoA) ⇌ H+ + NADH + Trans-Tetradec-2-enoyl-CoA | cytosol | 1.3.99.3 | OLAFBI_02545 | -
HBCH | (S)-3-Hydroxybutanoyl-CoA + 4 H+ → Crotonyl-CoA + H2O | cytosol | - | OLAFBI_02964 | -